A KEGG organism pathway
Organism: Neisseria meningitidis M01-240149 (serogroup B) (Prokaryotes > Bacteria > Betaproteobacteria > Neisseria)
The steps and any description are KEGG's general ones. This genome's genes are matched to them by orthology.

Reaction sequence 1 (genes listed for only part of it):
Step 1: D-Galactose <=> alpha-D-Galactose (R10619, EC 5.1.3.3). Catalysed by aldose 1-epimerase: NMBM01240149_1698.
Step 2: alpha-D-Galactose => alpha-D-Galactose 1-phosphate. Reaction R01092. No gene is listed for this step.
Step 3: alpha-D-Galactose 1-phosphate + UDP-glucose <=> UDP-alpha-D-galactose + D-Glucose 1-phosphate. Reaction R00955. No gene is listed for this step.
Step 4: UDP-alpha-D-galactose <=> UDP-glucose. UDP-glucose <=> UDP-alpha-D-galactose (R00291, EC 5.1.3.2). Catalysed by UDP-glucose 4-epimerase: NMBM01240149_0077, NMBM01240149_0063.

Further reactions:
- alpha-D-Glucose <=> alpha-D-Glucose 6-phosphate. ATP + alpha-D-Glucose <=> ADP + alpha-D-Glucose 6-phosphate (R01786, EC 2.7.1.2). Catalysed by glucokinase: glk (NMBM01240149_0765).
- D-Glucose 1-phosphate <=> UDP-glucose. UTP + D-Glucose 1-phosphate <=> Diphosphate + UDP-glucose (R00289, EC 2.7.7.9). Catalysed by UTP--glucose-1-phosphate uridylyltransferase: galU (NMBM01240149_1459).
- D-Glucose 1-phosphate <=> alpha-D-Glucose 6-phosphate (R00959, EC 5.4.2.2). Catalysed by phosphomannomutase / phosphoglucomutase: NMBM01240149_1299.

This pathway is Galactose metabolism - Neisseria meningitidis M01-240149 (serogroup B).
KEGG pathway nmm00052
Class: Metabolism > Carbohydrate metabolism
